Pyruvate metabolism in Parafilimonas terrae
Subsystem of 1465490.0 (lanl/friendlyNets), a genome-scale metabolic model of Parafilimonas terrae. It holds 11 reactions and 29 genes.
The model file names no subsystems; reactions are grouped by the subsystem or pathway that their identifiers have in BiGG, VMH, KEGG or MetaCyc, so a group may be only a fragment of its pathway.

1. (R)-Lactaldehyde:NAD+ oxidoreductase (rxn01831_c0), EC 1.1.1.21, 1.1.1.78, 1.1.1.79
   D-Lactaldehyde + NAD <=> 2-Oxopropanal + NADH + H+  (cytosol)
   Genes: MBE7203852.1 or MBE7197435.1 or MBE7203852.1 or MBE7197435.1

2. (R)-S-Lactoylglutathione methylglyoxal-lyase (isomerizing) (rxn01834_c0), EC 4.4.1.5
   (R)-S-Lactoylglutathione <=> GSH + 2-Oxopropanal  (cytosol)
   Genes: MBE7203061.1 or MBE7201104.1 or MBE7202666.1

3. (S)-lactaldehyde:NAD+ oxidoreductase (rxn01053_c0), EC 1.2.1.-, 1.2.1.21, 1.2.1.22
   L-Lactaldehyde + H2O + NAD <=> NADH + 2 H+ + L-Lactate  (cytosol)
   Genes: MBE7201198.1 or MBE7204113.1

4. (S)-Lactate:ferricytochrome-c 2-oxidoreductase (rxn00145_c0), EC 1.1.2.3
   2 Cytochrome c3+ + L-Lactate <=> Pyruvate + 2 H+ + 2 Cytochrome c2+  (cytosol)
   Genes: MBE7203863.1 or MBE7204383.1 or MBE7197709.1 or MBE7197845.1

5. ATP:pyruvate,phosphate phosphotransferase (rxn00151_c0), EC 2.7.9.1
   ATP + Phosphate + Pyruvate => PPi + AMP + Phosphoenolpyruvate + 2 H+  (cytosol)
   Genes: MBE7202822.1

6. phosphate:oxaloacetate carboxy-lyase (adding phosphate;phosphoenolpyruvate-forming) (rxn00251_c0), EC 4.1.1.31
   Phosphate + Oxaloacetate + H+ <=> H2O + CO2 + Phosphoenolpyruvate  (cytosol)
   Genes: MBE7199547.1

7. Acetyl phosphate phosphohydrolase (rxn00227_c0), EC 3.6.1.7
   H2O + Acetylphosphate => Phosphate + Acetate + H+  (cytosol)
   Genes: MBE7201755.1 or MBE7201992.1 or MBE7196611.1 or MBE7203339.1

8. (R)-S-Lactoylglutathione hydrolase (rxn01274_c0), EC 3.1.2.6
   (R)-S-Lactoylglutathione + H2O => D-Lactate + GSH + H+  (cytosol)
   Genes: MBE7202807.1 or MBE7204420.1 or MBE7200436.1 or MBE7202323.1

9. acetyl-CoA:glyoxylate C-acetyltransferase (thioester-hydrolysing, carboxymethyl-forming) (rxn00330_c0), EC 2.3.3.9, 4.1.3.2
   H2O + Acetyl-CoA + Glyoxalate => CoA + H+ + L-Malate  (cytosol)
   Genes: MBE7199719.1

10. (S)-Malate:(acceptor) oxidoreductase (rxn00935_c0), EC 1.1.5.4
   FAD + L-Malate + H+ <=> Oxaloacetate + FADH2  (cytosol)
   Genes: MBE7196657.1 or MBE7197334.1 or MBE7197563.1

11. (S)-malate:NAD+ oxidoreductase (decarboxylating) (rxn00159_c0), EC 1.1.1.38, 1.1.1.39
   NAD + L-Malate => NADH + CO2 + Pyruvate  (cytosol)
   Genes: MBE7200524.1 or MBE7202224.1 or MBE7201925.1 or MBE7203083.1